Path2Models BMID000000142237: Tryptophan metabolism
Organism: Tetrapisispora phaffii (strain ATCC 24235 / CBS 4417 / NBRC 1672 / NRRL Y-8282 / UCD 70-5)
21 reactions and 11 genes.
The model assigns no subsystems; reactions are grouped by the KEGG pathway of their KEGG reaction, so a group may be only a fragment of its pathway. Arrows are two-way because the pipeline did not curate directions.

1. Acetyl-CoA:acetyl-CoA C-acetyltransferase (MNXR341_i), EC 2.3.1.16, 2.3.1.9
   CoA + acetoacetyl-CoA(4-) ⇌ 2 acetyl-CoA(4-)  (intracellular)
   Genes: ERG10

2. R02670 (MNXR46091_i), EC 1.11.1.21, 1.11.1.6
   2 H(+) + 2 hydrogen peroxide + 2 superoxide + Cinnavalininate ⇌ 2 3-hydroxyanthranilate + 4 dioxygen  (intracellular)
   Genes: CTA1 or TPHA0P01840

3. 3-Hydroxyanthranilate:oxygen 3,4-oxidoreductase (decyclizing) (MNXR153_i), EC 1.13.11.6
   H(+) + cis,cis-2-amino-3-(3-oxoprop-1-enyl)but-2-enedioate ⇌ 3-hydroxyanthranilate + dioxygen  (intracellular)
   Genes: BNA1

4. 3-Hydroxy-L-kynurenine hydrolase (MNXR2978_i), EC 3.7.1.3
   H2O + 3-hydroxy-L-kynurenine zwitterion ⇌ H(+) + L-alanine zwitterion + 3-hydroxyanthranilate  (intracellular)
   Genes: BNA5

5. Formylkynurenine hydrolase (MNXR3226_i), EC 3.7.1.3
   H(+) + N-formylanthranilate + L-alanine zwitterion ⇌ N-formyl-L-kynurenine zwitterion + H2O  (intracellular)
   Genes: BNA5

6. L-tryptophan:oxygen 2,3-oxidoreductase (decyclizing) (MNXR5138_i), EC 1.13.11.11, 1.13.11.52
   dioxygen + L-tryptophan zwitterion ⇌ N-formyl-L-kynurenine zwitterion  (intracellular)
   Genes: BNA2

7. L-Kynurenine hydrolase (MNXR3184_i), EC 3.7.1.3
   H2O + L-kynurenine zwitterion ⇌ H(+) + anthranilate + L-alanine zwitterion  (intracellular)
   Genes: BNA5

8. RXN-10139.c (MNXR20867_i), EC 2.6.1.-, 2.6.1.99
   pyruvate + L-tryptophan zwitterion ⇌ 3-(indol-3-yl)pyruvate + L-alanine zwitterion  (intracellular)
   Genes: ARO8

9. L-Tryptophan:2-oxoglutarate aminotransferase (MNXR32513_i), EC 2.6.1.27
   2-oxoglutarate + L-tryptophan zwitterion ⇌ 3-(indol-3-yl)pyruvate + L-glutamate  (intracellular)
   Genes: ARO8

10. 5-Hydroxy-L-tryptophan:2-oxoglutarate aminotransferase (MNXR40902_i), EC 2.6.1.27
   2-oxoglutarate + 5-hydroxy-L-tryptophan zwitterion ⇌ L-glutamate + 5-Hydroxyindolepyruvate  (intracellular)
   Genes: ARO8

11. 3-Hydroxy-L-kynurenine:2-oxoglutarate aminotransferase (MNXR30479_i), EC 2.6.1.7
   2-oxoglutarate + 3-hydroxy-L-kynurenine zwitterion ⇌ 4-(2-amino-3-hydroxyphenyl)-2,4-dioxobutanoate + L-glutamate  (intracellular)
   Genes: BNA3

12. L-Kynurenine:2-oxoglutarate aminotransferase (MNXR31773_i), EC 2.6.1.7
   2-oxoglutarate + L-kynurenine zwitterion ⇌ 4-(2-aminophenyl)-2,4-dioxobutanoate + L-glutamate  (intracellular)
   Genes: BNA3

13. L-Tryptophan:oxygen oxidoreductase (deaminating) (MNXR6120_i), EC 1.4.3.2
   H2O + dioxygen + L-tryptophan zwitterion ⇌ NH4(+) + hydrogen peroxide + 3-(indol-3-yl)pyruvate  (intracellular)
   Genes: ARO8

14. melatonin:oxygen 2,3-dioxygenase (indole-decyclizing) (MNXR3477_i), EC 1.13.11.42, 1.13.11.52
   melatonin + dioxygen ⇌ N1-acetyl-N2-formyl-5-methoxykynuramine  (intracellular)
   Genes: BNA2

15. 5-hydroxytryptamine:oxygen 2,3-dioxygenase (indole-decyclizing) (MNXR32429_i), EC 1.13.11.42, 1.13.11.52
   Formyl-5-hydroxykynurenamine ⇌ serotonin + dioxygen  (intracellular)
   Genes: BNA2

16. 5-hydroxy-L-tryptophan:oxygen 2,3-dioxygenase (indole-decyclizing) (MNXR277_i), EC 1.13.11.42, 1.13.11.52
   dioxygen + 5-hydroxy-L-tryptophan zwitterion ⇌ 5-hydroxy-N-formylkynurenine  (intracellular)
   Genes: BNA2

17. L-Kynurenine,NADPH:oxygen oxidoreductase (3-hydroxylating) (MNXR3185_i), EC 1.14.13.9
   H2O + NADP(+) + 3-hydroxy-L-kynurenine zwitterion ⇌ H(+) + L-kynurenine zwitterion + dioxygen + NADPH  (intracellular)
   Genes: BNA4

18. 5-hydroxyindoleacetaldehyde:oxygen oxidoreductase (MNXR274_i), EC 1.2.3.1
   H(+) + (5-hydroxyindol-3-yl)acetate + hydrogen peroxide ⇌ (5-hydroxyindol-3-yl)acetaldehyde + H2O + dioxygen  (intracellular)
   Genes: ALD4

19. 5-Hydroxyindoleacetaldehyde:NAD+ oxidoreductase (MNXR275_i), EC 1.2.1.3
   2 H(+) + NADH(2-) + (5-hydroxyindol-3-yl)acetate ⇌ (5-hydroxyindol-3-yl)acetaldehyde + H2O + NAD(+)  (intracellular)
   Genes: ALD4

20. 2-oxoadipate dehydrogenase complex (MNXR103_i), EC 1.2.1.52, 1.2.4.2, 1.8.1.4, 2.3.1.61
   CoA + 2-oxoadipate(2-) + NAD(+) ⇌ NADH(2-) + CO(2) + glutaryl-CoA(5-)  (intracellular)
   Genes: KGD1

21. Indole-3-acetaldehyde:NAD+ oxidoreductase (MNXR654_i), EC 1.2.1.3
   H2O + indole-3-acetaldehyde + NAD(+) ⇌ 2 H(+) + NADH(2-) + indole-3-acetate  (intracellular)
   Genes: ALD4